# Glyoxylate and dicarboxylate metabolism - Clostridioides difficile R20291
KEGG pathway cdl00630
Organism: Clostridioides difficile R20291 (Prokaryotes > Bacteria > Clostridia > Clostridioides)
Projected from a reference pathway through KEGG orthologs, so not all of it need apply to this organism.
Class: Metabolism > Carbohydrate metabolism

Reactions
* Acetyl-CoA => Acetoacetyl-CoA. 2 Acetyl-CoA <=> CoA + Acetoacetyl-CoA (R00238, EC 2.3.1.9). Catalysed by acetyl-CoA C-acetyltransferase: thlA1 (CDR20291_0915), thlA2 (CDR20291_2564), CDR20291_2805.
* 2-Phosphoglycolate => Glycolate. 2-Phosphoglycolate + H2O <=> Glycolate + Orthophosphate (R01334, EC 3.1.3.18). Catalysed by phosphoglycolate phosphatase: CDR20291_2459, CDR20291_3443.
* Glyoxylate + L-Glutamate => 2-Oxoglutarate + Glycine. Glycine + 2-Oxoglutarate <=> Glyoxylate + L-Glutamate (R00372, EC 2.6.1.-). Catalysed by 2-aminoadipate transaminase: CDR20291_2315, CDR20291_3524.
* Glyoxylate => Glycine. L-Alanine + Glyoxylate <=> Pyruvate + Glycine (R00369, EC 2.6.1.-). Catalysed by 2-aminoadipate transaminase: CDR20291_2315, CDR20291_3524.
* Glycine => L-Serine. 5,10-Methylenetetrahydrofolate + Glycine + H2O <=> Tetrahydrofolate + L-Serine (R00945, EC 2.1.2.1). Catalysed by glycine hydroxymethyltransferase: glyA (CDR20291_2615), glyA (CDR20291_2725).
* Glycine => Ammonia. Glycine + Tetrahydrofolate + NAD+ <=> 5,10-Methylenetetrahydrofolate + Ammonia + CO2 + NADH + H+ (R01221, EC 1.4.1.27). Catalysed by glycine cleavage system P protein (glycine dehydrogenase) subunit 1: CDR20291_1555; glycine cleavage system P protein (glycine dehydrogenase) subunit 2: gcvPB (CDR20291_1556); dihydrolipoyl dehydrogenase: acoL (CDR20291_0028), CDR20291_0650; glycine cleavage system H protein: gcvH (CDR20291_0656).
* Citrate <=> cis-Aconitate. Citrate <=> cis-Aconitate + H2O (R01325, EC 4.2.1.3). Catalysed by aconitate hydratase A / 2-methylisocitrate dehydratase: CDR20291_0763.
* cis-Aconitate <=> Isocitrate. Isocitrate <=> cis-Aconitate + H2O (R01900, EC 4.2.1.3). Catalysed by aconitate hydratase A / 2-methylisocitrate dehydratase: CDR20291_0763.
* L-Glutamate => L-Glutamine. ATP + L-Glutamate + Ammonia <=> ADP + Orthophosphate + L-Glutamine (R00253, EC 6.3.1.2). Catalysed by glutamine synthetase: glnA (CDR20291_1185).
* D-Glycerate <=> 2-Hydroxy-3-oxopropanoate. D-Glycerate + NAD+ <=> 2-Hydroxy-3-oxopropanoate + NADH + H+ (R01745, EC 1.1.1.60). Catalysed by 2-hydroxy-3-oxopropionate reductase: garR (CDR20291_2702).
* D-Glycerate <=> 2-Hydroxy-3-oxopropanoate. D-Glycerate + NADP+ <=> 2-Hydroxy-3-oxopropanoate + NADPH + H+ (R01747, EC 1.1.1.60). Catalysed by 2-hydroxy-3-oxopropionate reductase: garR.
* D-Glycerate => 2-Phospho-D-glycerate. D-Glycerate + ATP <=> 2-Phospho-D-glycerate + ADP (R08572, EC 2.7.1.165). Catalysed by glycerate 2-kinase: garK (CDR20291_2923).
* 4-Hydroxy-2-oxoglutarate <=> Pyruvate + Glyoxylate (R00470, EC 4.1.3.42). Catalysed by 2-dehydro-3-deoxyphosphogluconate aldolase / (4S)-4-hydroxy-2-oxoglutarate aldolase: kdgA (CDR20291_3487).
